Fructose and mannose metabolism in an organism or community that the file does not name
Subsystem of gapfilled_cpd00034_c0 (C-CoMP-STC/GEM-mit1002), a genome-scale metabolic model of an organism or community that the file does not name. It holds 14 reactions and 5 genes.
The model file names no subsystems; reactions are grouped by the subsystem or pathway that their identifiers have in BiGG, VMH, KEGG or MetaCyc, so a group may be only a fragment of its pathway.

- L-Rhamnose <=> L-Rhamnulose in the cytosol. L-Rhamnose ketol-isomerase (EC 5.3.1.14), encoded by 3190.
- beta-L-Rhamnose <=> L-Rhamnulose in the cytosol. L-Rhamnose ketol-isomerase (EC 5.3.1.14), encoded by 3190.
- alpha-L-Rhamnose <=> L-Rhamnulose in the cytosol. L-Rhamnose ketol-isomerase (EC 5.3.1.14), encoded by 3190.
- L-Rhamnulose 1-phosphate <=> Glycerone-phosphate + L-Lactaldehyde in the cytosol. L-Rhamnulose-1-phosphate lactaldehyde-lyase (EC 4.1.2.19), encoded by 3191 and 3191.
- D-mannose-6-phosphate <=> D-Mannose1-phosphate in the cytosol. D-Mannose 6-phosphate 1,6-phosphomutase (EC 5.4.2.8), encoded by 1861.
- GTP + D-Mannose1-phosphate => PPi + GDP-mannose in the cytosol. GTP:alpha-D-mannose-1-phosphate guanylyltransferase (EC 2.7.7.13), encoded by 1542 or 3464.
- GDP + D-Mannose1-phosphate => Phosphate + GDP-mannose in the cytosol. GDP:D-mannose-1-phosphate guanylyltransferase (EC 2.7.7.22), encoded by 1542 or 3464.
- ATP + L-Fuculose <=> ADP + H+ + L-Fuculose1-phosphate in the cytosol. ATP:L-fuculose 1-phosphotransferase (EC 2.7.1.51), no gene assigned.
- ATP + D-Fructose <=> ADP + H+ + 6-O-phosphonato-beta-D-fructofuranose in the cytosol. ATP:D-fructose 6-phosphotransferase (EC 2.7.1.1, 2.7.1.4), no gene assigned.
- D-mannose-6-phosphate <=> 6-O-phosphonato-beta-D-fructofuranose in the cytosol. D-mannose-6-phosphate aldose-ketose-isomerase (EC 5.3.1.8), no gene assigned.
- H2O + 1-O-phosphonato-D-mannitol <=> Phosphate + D-Mannitol in the cytosol. D-Mannitol-1-phosphate phosphohydrolase (EC 3.1.3.22), no gene assigned.
- NAD + L-Rhamnofuranose <=> NADH + H+ + L-Rhamno-1,4-lactone in the cytosol. L-Rhamnofuranose:NAD+ 1-oxidoreductase (EC 1.1.1.173), no gene assigned.
- H2O + L-Rhamno-1,4-lactone <=> H+ + L-Rhamnonate in the cytosol. L-rhamno-1,4-lactone lactonohydrolase (EC 3.1.1.65), no gene assigned.
- L-Rhamnonate => H2O + 2-Dehydro-3-deoxy-L-rhamnonate in the cytosol. L-Rhamnonate hydro-lyase (EC 4.2.1.90), no gene assigned.